Biotin metabolism in Acinetobacter baumannii AB 1649 8
Subsystem of AGORA2 Acinetobacter baumannii AB 1649 8, a genome-scale metabolic model of Acinetobacter baumannii AB 1649 8, version 2.01. It holds 15 reactions and 7 genes.

1. 8-amino-7-oxononanoate synthase (AOXSr), EC 2.3.1.47
   L-alanine + H+ + Pimeloyl-CoA <-> 8-Amino-7-oxononanoate + CO2 + CoA  (cytosol)

2. adenosylmethionine-8-amino-7-oxononanoate transaminase (AMAOTr), EC 2.6.1.62
   8-Amino-7-oxononanoate + S-Adenosyl-L-methionine <-> S-Adenosyl-4-methylthio-2-oxobutanoate + 7,8-Diaminononanoate  (cytosol)
   Genes: 1221249.3.2381.peg

3. dethiobiotin synthase (DBTS), EC 6.3.3.3
   ATP + CO2 + 7,8-Diaminononanoate -> ADP + Dethiobiotin + 3 H+ + phosphate  (cytosol)
   Genes: 1221249.3.2384.peg

4. Biotin synthase (BTS4), EC 2.8.1.6
   S-Adenosyl-L-methionine + Dethiobiotin + Sulfur -> Biotin + 5-Deoxyadenosine + H+ + L-methionine  (cytosol)
   Genes: 1221249.3.2471.peg

5. biotin-carboxyl-carrier-protein:carbon-dioxide ligase (ADP-forming) (BTNCLi)
   Holocarboxylase (biotin covalent bound to Lys residue of apoC) + ATP + Bicarbonate -> ADP + Carboxybiotin-carboxyl-carrier protein + H+ + phosphate  (cytosol)
   Genes: (B745_RS0114485 or B745_RS0116295) and (B745_RS0116295 or B745_RS0114490) and unknown genes

6. Malonyl-CoA methyltransferase BioC (MALCOAMT), EC 2.1.1.197
   S-Adenosyl-L-methionine + Malonyl-CoA -> S-Adenosyl-L-homocysteine + Malonyl-CoA methyl ester  (cytosol)

7. Malonyl-CoA condensation catalyzed by FabH (MALCOACD)
   H+ + Malonyl-[acyl-carrier protein] + Malonyl-CoA methyl ester -> 3-ketoglutaryl-ACP methyl ester + CO2 + CoA  (cytosol)

8. 3-ketoacyl-ACP-reductase (FabG) (3OAACPR1)
   3-ketoglutaryl-ACP methyl ester + H+ + NADPH -> 3-hydroxyglutaryl-ACP methyl ester + NADP+  (cytosol)

9. 3-hydroxyacyl-ACP-dehydratase (FabZ) (3HACPR1)
   3-hydroxyglutaryl-ACP methyl ester -> Enoylglutaryl-ACP methyl ester + H2O  (cytosol)

10. Enoyl-ACP-reductase (FabI) (EACPR1)
   Enoylglutaryl-ACP methyl ester + H+ + NADPH -> Glutaryl-ACP methyl ester + NADP+  (cytosol)

11. Glutaryl-ACP condensation catalyzed by FabB or FabF (GACPCD)
   Glutaryl-ACP methyl ester + H+ + Malonyl-[acyl-carrier protein] -> 3-ketopimeloyl-ACP methyl ester + acyl carrier protein + CO2  (cytosol)

12. 3-ketoacyl-ACP-reductase (FabG) (3OAACPR2)
   3-ketopimeloyl-ACP methyl ester + H+ + NADPH -> 3-hydroxypimeloyl-ACP methyl ester + NADP+  (cytosol)

13. 3-hydroxyacyl-ACP-dehydratase (FabZ) (3HACPR2)
   3-hydroxypimeloyl-ACP methyl ester -> Enoylpimeloyl-ACP methyl ester + H2O  (cytosol)

14. Enoyl-ACP-reductase (FabI) (EACPR2)
   Enoylpimeloyl-ACP methyl ester + H+ + NADPH -> NADP+ + Pimeloyl-ACP methyl ester  (cytosol)

15. Cleavage of ester from pimeloyl-ACP methyl ester (BioH) (PMACPME), EC 3.1.1.85
   H2O + Pimeloyl-ACP methyl ester -> H+ + methanol + Pimeloyl-ACP  (cytosol)
   Genes: 1221249.3.2380_6.peg